Cell Envelope Biosynthesis in an organism or community that the file does not name
Subsystem of SRR9219826.asm1 (Gibbons-Lab/2021_microbiome_course_data), a genome-scale metabolic model of an organism or community that the file does not name. It holds 49 reactions and 24 genes.
The model file names no subsystems; reactions are grouped by the subsystem or pathway that their identifiers have in BiGG, VMH, KEGG or MetaCyc, so a group may be only a fragment of its pathway.

1. D-alanine-D-alanine ligase (reversible) (ALAALAr), EC 6.3.2.4
   2 D-Alanine + ATP <=> ADP + D-Alanyl-D-alanine + H+ + Phosphate  (cytosol)
   Genes: k141_55_31

2. UDP-N-acetylmuramoyl-L-alanyl-D-glutamyl-meso-2,6-diaminopimeloyl-D-alanyl-D-alanine synthetase (UGMDDS), EC 6.3.2.10
   D-Alanyl-D-alanine + ATP + UDP-N-acetylmuramoyl-L-alanyl-D-gamma-glutamyl-meso-2,6-diaminopimelate => ADP + H+ + Phosphate + UDP-N-acetylmuramoyl-L-alanyl-D-glutamyl-meso-2,6-diaminopimeloyl-D-alanyl-D-alanine  (cytosol)
   Genes: k141_20_134

3. Phospho-N-acetylmuramoyl-pentapeptide-transferase (meso-2,6-diaminopimelate) (PAPPT3), EC 2.7.8.13
   Undecaprenyl phosphate + UDP-N-acetylmuramoyl-L-alanyl-D-glutamyl-meso-2,6-diaminopimeloyl-D-alanyl-D-alanine => Undecaprenyl-diphospho-N-acetylmuramoyl-L-alanyl-D-glutamyl-meso-2,6-diaminopimeloyl-D-alanyl-D-alanine + UMP  (cytosol)
   Genes: k141_20_133

4. UDP-N-acetylglucosamine-N-acetylmuramyl-(pentapeptide)pyrophosphoryl-undecaprenol N-acetylglucosamine transferase (UAGPT3), EC 2.4.1.227
   UDP-N-acetyl-D-glucosamine + Undecaprenyl-diphospho-N-acetylmuramoyl-L-alanyl-D-glutamyl-meso-2,6-diaminopimeloyl-D-alanyl-D-alanine => H+ + Undecaprenyl-diphospho-N-acetylmuramoyl-(N-acetylglucosamine)-L-ala-D-glu-meso-2,6-diaminopimeloyl-D-ala-D-ala + UDP  (cytosol)
   Genes: k141_20_130

5. Ethanolamine ammonia-lyase (ETHAAL), EC 4.3.1.7
   Ethanolamine => Acetaldehyde + Ammonium  (cytosol)

6. Fatty-acid-CoA ligase (decanoate transport via vectoral Co-A coupling) (FACOAL100t2pp)
   ATP [cytosol] + CoA [cytosol] + Decanoate (n-C10:0) [periplasm] + H+ [periplasm] => AMP [cytosol] + Decanoyl-CoA (n-C10:0CoA) [cytosol] + H+ [cytosol] + Diphosphate [cytosol]
   Genes: k141_39_19 or k141_39_80

7. Fatty-acid-CoA thioesterase (decanoate) (FACOAE100), EC 3.1.2.2
   Decanoyl-CoA (n-C10:0CoA) + H2O => CoA + Decanoate (n-C10:0) + H+  (cytosol)
   Genes: k141_55_269

8. Fatty-acid-CoA ligase (dodecanoate transport via vectoral Co-A coupling) (FACOAL120t2pp)
   ATP [cytosol] + CoA [cytosol] + Dodecanoate (n-C12:0) [periplasm] + H+ [periplasm] => AMP [cytosol] + Dodecanoyl-CoA (n-C12:0CoA) [cytosol] + H+ [cytosol] + Diphosphate [cytosol]
   Genes: k141_39_19 or k141_39_80

9. Fatty-acid-CoA thioesterase (dodecanoate) (FACOAE120), EC 3.1.2.2
   Dodecanoyl-CoA (n-C12:0CoA) + H2O => CoA + Dodecanoate (n-C12:0) + H+  (cytosol)
   Genes: k141_55_269

10. Acyl-[acyl-carrier-protein] synthetase  (n-C12:0) (AACPS7), EC 6.2.1.
   Acyl carrier protein + ATP + Dodecanoate (n-C12:0) => AMP + Dodecanoyl-ACP (n-C12:0ACP) + Diphosphate  (cytosol)
   Genes: k141_49_98

11. Fatty-acyl-ACP hydrolase (FA120ACPHi), EC 3.1.2.21
   Dodecanoyl-ACP (n-C12:0ACP) + H2O => Acyl carrier protein + Dodecanoate (n-C12:0) + H+  (cytosol)
   Genes: k141_55_102

12. Acyl-[acyl-carrier-protein] synthetase  (n-C14:1) (AACPS2), EC 6.2.1.20
   Acyl carrier protein + ATP + Tetradecenoate (n-C14:1) => AMP + Diphosphate + Cis-tetradec-7-enoyl-[acyl-carrier protein] (n-C14:1)  (cytosol)
   Genes: k141_49_98

13. Fatty-acyl-ACP hydrolase (FA141ACPHi), EC 3.1.2.14
   H2O + Cis-tetradec-7-enoyl-[acyl-carrier protein] (n-C14:1) => Acyl carrier protein + H+ + Tetradecenoate (n-C14:1)  (cytosol)
   Genes: k141_55_102

14. Acyl-[acyl-carrier-protein] synthetase  (n-C16:1) (AACPS4)
   Acyl carrier protein + ATP + Hexadecenoate (n-C16:1) => AMP + Cis-hexadec-9-enoyl-[acyl-carrier protein] (n-C16:1) + Diphosphate  (cytosol)
   Genes: k141_49_98

15. Fatty-acyl-ACP hydrolase (FA161ACPHi), EC 3.1.2.14
   H2O + Cis-hexadec-9-enoyl-[acyl-carrier protein] (n-C16:1) => Acyl carrier protein + H+ + Hexadecenoate (n-C16:1)  (cytosol)
   Genes: k141_55_102

16. Acyl-[acyl-carrier-protein] synthetase  (n-C8:0) (AACPS9), EC 6.2.1.
   Acyl carrier protein + ATP + Octanoate (n-C8:0) => AMP + Octanoyl-ACP (n-C8:0ACP) + Diphosphate  (cytosol)
   Genes: k141_49_98

17. Fatty-acyl-ACP hydrolase (FA80ACPHi), EC 3.1.2.21
   H2O + Octanoyl-ACP (n-C8:0ACP) => Acyl carrier protein + H+ + Octanoate (n-C8:0)  (cytosol)

18. Fatty-acid-CoA ligase (tetradecanoate transport via vectoral Co-A coupling) (FACOAL140t2pp)
   ATP [cytosol] + CoA [cytosol] + H+ [periplasm] + Tetradecanoate (n-C14:0) [periplasm] => AMP [cytosol] + H+ [cytosol] + Diphosphate [cytosol] + Tetradecanoyl-CoA (n-C14:0CoA) [cytosol]
   Genes: k141_39_19 or k141_39_80

19. Fatty-acid-CoA thioesterase (tetradecanoate) (FACOAE140), EC 3.1.2.2
   H2O + Tetradecanoyl-CoA (n-C14:0CoA) => CoA + H+ + Tetradecanoate (n-C14:0)  (cytosol)
   Genes: k141_55_269

20. Fatty-acid-CoA ligase (tetradecenoate transport via vectoral Co-A coupling) (FACOAL141t2pp)
   ATP [cytosol] + CoA [cytosol] + H+ [periplasm] + Tetradecenoate (n-C14:1) [periplasm] => AMP [cytosol] + H+ [cytosol] + Diphosphate [cytosol] + Tetradecenoyl-CoA (n-C14:1CoA) [cytosol]
   Genes: k141_39_19 or k141_39_80

21. Fatty-acid-CoA thioesterase (tetradecenoate) (FACOAE141)
   H2O + Tetradecenoyl-CoA (n-C14:1CoA) => CoA + H+ + Tetradecenoate (n-C14:1)  (cytosol)
   Genes: k141_55_269

22. Fatty-acid-CoA ligase (hexadecanoate transport via vectoral Co-A coupling) (FACOAL160t2pp)
   ATP [cytosol] + CoA [cytosol] + H+ [periplasm] + Hexadecanoate (n-C16:0) [periplasm] => AMP [cytosol] + H+ [cytosol] + Palmitoyl-CoA (n-C16:0CoA) [cytosol] + Diphosphate [cytosol]
   Genes: k141_39_19 or k141_39_80

23. Fatty-acid-CoA thioesterase (hexadecanoate) (FACOAE160), EC 3.1.2.2, 3.1.2.22
   H2O + Palmitoyl-CoA (n-C16:0CoA) => CoA + H+ + Hexadecanoate (n-C16:0)  (cytosol)
   Genes: k141_55_269

24. Fatty-acid-CoA ligase (hexadecenoate transport via vectoral Co-A coupling) (FACOAL161t2pp)
   ATP [cytosol] + CoA [cytosol] + H+ [periplasm] + Hexadecenoate (n-C16:1) [periplasm] => AMP [cytosol] + H+ [cytosol] + Hexadecenoyl-CoA (n-C16:1CoA) [cytosol] + Diphosphate [cytosol]
   Genes: k141_39_19 or k141_39_80

25. Fatty-acid-CoA thioesterase (hexadecenoate) (FACOAE161)
   H2O + Hexadecenoyl-CoA (n-C16:1CoA) => CoA + H+ + Hexadecenoate (n-C16:1)  (cytosol)
   Genes: k141_55_269

26. Fatty-acid-CoA ligase (octadecanoate transport via vectoral Co-A coupling) (FACOAL180t2pp)
   ATP [cytosol] + CoA [cytosol] + H+ [periplasm] + Octadecanoate (n-C18:0) [periplasm] => AMP [cytosol] + H+ [cytosol] + Diphosphate [cytosol] + Stearoyl-CoA (n-C18:0CoA) [cytosol]
   Genes: k141_39_19 or k141_39_80

27. Fatty-acid-CoA thioesterase (octadecanoate) (FACOAE180), EC 3.1.2.2
   H2O + Stearoyl-CoA (n-C18:0CoA) => CoA + H+ + Octadecanoate (n-C18:0)  (cytosol)
   Genes: k141_55_269

28. Fatty-acid-CoA ligase (octadecenoate transport via vectoral Co-A coupling) (FACOAL181t2pp)
   ATP [cytosol] + CoA [cytosol] + H+ [periplasm] + Octadecenoate (n-C18:1) [periplasm] => AMP [cytosol] + H+ [cytosol] + Octadecenoyl-CoA (n-C18:1CoA) [cytosol] + Diphosphate [cytosol]
   Genes: k141_39_19 or k141_39_80

29. Fatty-acid-CoA thioesterase (octadecenoate) (FACOAE181)
   H2O + Octadecenoyl-CoA (n-C18:1CoA) => CoA + H+ + Octadecenoate (n-C18:1)  (cytosol)
   Genes: k141_55_269

30. Fatty-acid-CoA ligase (hexanoate transport via vectoral Co-A coupling) (FACOAL60t2pp)
   ATP [cytosol] + CoA [cytosol] + H+ [periplasm] + Hexanoate (n-C6:0) [periplasm] => AMP [cytosol] + H+ [cytosol] + Hexanoyl-CoA (n-C6:0CoA) [cytosol] + Diphosphate [cytosol]
   Genes: k141_39_19 or k141_39_80

31. Fatty-acid-CoA thioesterase (hexanoate) (FACOAE60)
   H2O + Hexanoyl-CoA (n-C6:0CoA) => CoA + H+ + Hexanoate (n-C6:0)  (cytosol)
   Genes: k141_55_269

32. Fatty-acid-CoA ligase (octanoate transport via vectoral Co-A coupling) (FACOAL80t2pp)
   ATP [cytosol] + CoA [cytosol] + H+ [periplasm] + Octanoate (n-C8:0) [periplasm] => AMP [cytosol] + H+ [cytosol] + Octanoyl-CoA (n-C8:0CoA) [cytosol] + Diphosphate [cytosol]
   Genes: k141_39_19 or k141_39_80

33. Fatty-acid-CoA thioesterase (octanoate) (FACOAE80)
   H2O + Octanoyl-CoA (n-C8:0CoA) => CoA + H+ + Octanoate (n-C8:0)  (cytosol)
   Genes: k141_55_269

34. Glucosamine-1-phosphate N-acetyltransferase (G1PACT), EC 2.3.1.157, 2.3.1.4
   Acetyl-CoA + D-Glucosamine 1-phosphate => N-Acetyl-D-glucosamine 1-phosphate + CoA + H+  (cytosol)
   Genes: k141_39_13

35. UDP-N-acetylglucosamine diphosphorylase (UAGDP), EC 2.7.7.23
   N-Acetyl-D-glucosamine 1-phosphate + H+ + UTP => Diphosphate + UDP-N-acetyl-D-glucosamine  (cytosol)
   Genes: k141_39_13

36. UDP-N-acetylglucosamine 1-carboxyvinyltransferase (UAGCVT), EC 2.5.1.7
   Phosphoenolpyruvate + UDP-N-acetyl-D-glucosamine => Phosphate + UDP-N-acetyl-3-O-(1-carboxyvinyl)-D-glucosamine  (cytosol)
   Genes: k141_55_28

37. UDP-N-acetylenolpyruvoylglucosamine reductase (UAPGR), EC 1.3.1.98
   H+ + NADPH + UDP-N-acetyl-3-O-(1-carboxyvinyl)-D-glucosamine => NADP+ + UDP-N-acetylmuramate  (cytosol)
   Genes: k141_55_141

38. UDP-N-acetylmuramoyl-L-alanine synthetase (UAMAS), EC 6.3.2.8
   L-Alanine + ATP + UDP-N-acetylmuramate => ADP + H+ + Phosphate + UDP-N-acetylmuramoyl-L-alanine  (cytosol)
   Genes: k141_20_129 or k141_45_39

39. UDP-N-acetylmuramoyl-L-alanyl-D-glutamate synthetase (UAMAGS), EC 6.3.2.9
   ATP + D-Glutamate + UDP-N-acetylmuramoyl-L-alanine => ADP + H+ + Phosphate + UDP-N-acetylmuramoyl-L-alanyl-D-glutamate  (cytosol)
   Genes: k141_20_132

40. UDP-N-acetylmuramoyl-L-alanyl-D-glutamyl-meso-2,6-diaminopimelate synthetase (UAAGDS), EC 6.3.2.13
   Meso-2,6-Diaminoheptanedioate + ATP + UDP-N-acetylmuramoyl-L-alanyl-D-glutamate => ADP + H+ + Phosphate + UDP-N-acetylmuramoyl-L-alanyl-D-gamma-glutamyl-meso-2,6-diaminopimelate  (cytosol)
   Genes: k141_20_115 or k141_20_132 or k141_20_134

41. UTP-glucose-1-phosphate uridylyltransferase (irreversible) (GALUi), EC 2.7.7.64, 2.7.7.9
   D-Glucose 1-phosphate + H+ + UTP => Diphosphate + UDPglucose  (cytosol)
   Genes: k141_38_65 or k141_49_10

42. Glutamine-fructose-6-phosphate transaminase (GF6PTA), EC 2.6.1.16
   D-Fructose 6-phosphate + L-Glutamine => D-Glucosamine 6-phosphate + L-Glutamate  (cytosol)
   Genes: k141_55_335

43. Phosphoglucosamine mutase (PGAMT), EC 5.4.2.10
   D-Glucosamine 1-phosphate <=> D-Glucosamine 6-phosphate  (cytosol)
   Genes: k141_17_98

44. Glutamate racemase (GLUR), EC 5.1.1.3
   D-Glutamate <=> L-Glutamate  (cytosol)
   Genes: k141_20_210

45. Mannose-1-phosphate guanylyltransferase (GDP) (MAN1PT2), EC 2.7.7.22
   GDP + H+ + D-Mannose 1-phosphate => GDP-D-mannose + Phosphate  (cytosol)
   Genes: k141_39_88

46. GDP-mannose mannosyl hydrolase (GDPMNH)
   GDP-D-mannose + H2O => GDP + H+ + D-Mannose  (cytosol)

47. Myo-inositol 1-phosphatase (MI1PP), EC 3.1.3.25
   H2O + 1D-myo-Inositol 1-phosphate => Myo-Inositol + Phosphate  (cytosol)
   Genes: k141_39_277

48. Undecaprenyl-diphosphatase (UDCPDP)
   H2O + Undecaprenyl diphosphate => H+ + Phosphate + Undecaprenyl phosphate  (cytosol)
   Genes: k141_38_51

49. Undecaprenyl-diphosphatase (periplasm) (UDCPDPex)
   H2O + Undecaprenyl diphosphate => H+ + Phosphate + Undecaprenyl phosphate  (extracellular space)
   Genes: k141_38_51